# Cardiolipin Biosynthesis CL(13:0/i-17:0/18:2(9Z,11Z)/a-25:0) (SMP0198268)

Organism: Homo sapiens
Category: Metabolic

## Description
Cardiolipin (CL) is an important component of the inner mitochondrial membrane where it constitutes about 20% of the total lipid composition. It is essential for the optimal function of numerous enzymes that are involved in mitochondrial energy metabolism (Wikipedia). Cardiolipin biosynthesis occurs mainly in the mitochondria, but there also exists an alternative synthesis route for CDP-diacylglycerol that takes place in the endoplasmic reticulum. This second route may supplement this pathway. All membrane-localized enzymes are coloured dark green in the image. First, dihydroxyacetone phosphate (or glycerone phosphate) from glycolysis is used by the cytosolic enzyme glycerol-3-phosphate dehydrogenase [NAD(+)] to synthesize sn-glycerol 3-phosphate. Second, the mitochondrial outer membrane enzyme glycerol-3-phosphate acyltransferase esterifies an acyl-group to the sn-1 position of sn-glycerol 3-phosphate to form 1-acyl-sn-glycerol 3-phosphate (lysophosphatidic acid or LPA). Third, the enzyme 1-acyl-sn-glycerol-3-phosphate acyltransferase converts LPA into phosphatidic acid (PA or 1,2-diacyl-sn-glycerol 3-phosphate) by esterifying an acyl-group to the sn-2 position of the glycerol backbone. PA is then transferred to the inner mitochondrial membrane to continue cardiolipin synthesis. Fourth, magnesium-dependent phosphatidate cytidylyltransferase catalyzes the conversion of PA into CDP-diacylglycerol. Fifth, CDP-diacylglycerol--glycerol-3-phosphate 3-phosphatidyltransferase synthesizes phosphatidylglycerophosphate (PGP). Sixth, phosphatidylglycerophosphatase and protein-tyrosine phosphatase dephosphorylates PGP to form phosphatidylglycerol (PG). Last, cardiolipin synthase catalyzes the synthesis of cardiolipin by transferring a phosphatidyl group from a second CDP-diacylglycerol to PG. It requires a divalent metal cation cofactor.

## Reactions among these elements
1. Dihydroxyacetone phosphate + NADH => Glycerol 3-phosphate + NAD; catalysed by Glycerol-3-phosphate dehydrogenase [NAD(+)], cytoplasmic (GPD1)

## Proteins
Glycerol-3-phosphate dehydrogenase [NAD(+)], cytoplasmic (GPD1, P21695); 1-Acyl-sn-glycerol-3-phosphate acyltransferase epsilon (AGPAT5, Q9NUQ2); Phosphatidate cytidylyltransferase 2 (CDS2, O95674); CDP-diacylglycerol--glycerol-3-phosphate 3-phosphatidyltransferase, mitochondrial (PGS1, Q32NB8); Phosphatidylglycerophosphatase and protein-tyrosine phosphatase 1 (PTPMT1, Q8WUK0); Cardiolipin synthase (CRLS1, Q9UJA2); Glycerol-3-phosphate acyltransferase

## Genes in the diagram
GPAM

## Metabolites
CDP-DG(18:2(9Z,11Z)/a-25:0); Coenzyme A; Cytidine monophosphate; Cytidine triphosphate; Dihydroxyacetone phosphate; Glycerol 3-phosphate; Hydrogen Ion; Isoheptadecanoyl-CoA; NAD; NADH; PG(16:0/16:0); Phosphate; Pyrophosphate; Tridecanoyl-CoA; Water

## References
PMID 16678169, PMID 21173190, PMID 22409430, PMID 18238778, PMID 24549054, PMID 7772607, PMID 14702039, PMID 17974005